Path2Models BMID000000141057: Cysteine and methionine metabolism
Organism: Clostridium saccharolyticum (strain ATCC 35040 / DSM 2544 / NRCC 2533 / WM1)
38 reactions and 55 genes.
The model assigns no subsystems; reactions are grouped by the KEGG pathway of their KEGG reaction, so a group may be only a fragment of its pathway. Arrows are two-way because the pipeline did not curate directions.

1. ATP:L-aspartate 4-phosphotransferase, EC 2.7.2.4
   ATP + L-aspartate(1-) <=> 4-phosphonato-L-aspartic acid(2-) + ADP  (intracellular)
   Genes: Closa_0618 or Closa_0940 or MetaCyc_GHTP_640_MONOMER or MetaCyc_GHTP_986_MONOMER

2. L-Aspartate-4-semialdehyde:NADP+ oxidoreductase (phosphorylating), EC 1.2.1.11
   H(+) + 4-phosphonato-L-aspartic acid(2-) + NADPH <=> L-aspartate 4-semialdehyde + NADP(+) + phosphate  (intracellular)
   Genes: Closa_1872 or MetaCyc_GHTP_3310_MONOMER or MetaCyc_GHTP_1930_MONOMER

3. L-Homoserine:NAD+ oxidoreductase, EC 1.1.1.3
   H(+) + NADH(2-) + L-aspartate 4-semialdehyde <=> L-homoserine zwitterion + NAD(+)  (intracellular)
   Genes: Closa_0617

4. L-homoserine:NADP+ oxidoreductase, EC 1.1.1.3
   H(+) + L-aspartate 4-semialdehyde + NADPH <=> L-homoserine zwitterion + NADP(+)  (intracellular)
   Genes: Closa_0617 or MetaCyc_GHTP_639_MONOMER

5. Succinyl-CoA:L-homoserine O-succinyltransferase, EC 2.3.1.46
   CoA + O-succinyl-L-homoserinate(1-) <=> L-homoserine zwitterion + succinyl-CoA(5-)  (intracellular)
   Genes: Closa_3314

6. 3-Mercaptolactate:NAD+ oxidoreductase, EC 1.1.1.27
   H(+) + NADH(2-) + 3-mercaptopyruvate <=> NAD(+) + 3-Mercaptolactate  (intracellular)
   Genes: Closa_1306

7. 5-Methylthio-5-deoxy-D-ribose-1-phosphate ketol-isomerase, EC 5.3.1.23
   S-methyl-5-thio-alpha-D-ribose 1-phosphate(2-) <=> S-methyl-5-thio-D-ribulose 1-phosphate(2-)  (intracellular)
   Genes: Closa_1816 or Closa_3582 or MetaCyc_GHTP_1870_MONOMER or MetaCyc_GHTP_3662_MONOMER

8. ATP:S5-methyl-5-thio-D-ribose 1-phosphotransferase, EC 2.7.1.100
   H(+) + S-methyl-5-thio-alpha-D-ribose 1-phosphate(2-) + ADP <=> ATP + 5-S-methyl-5-thio-alpha-D-ribofuranose  (intracellular)
   Genes: Closa_1815 or Closa_3583 or MetaCyc_GHTP_1869_MONOMER or MetaCyc_GHTP_3663_MONOMER

9. Methylthioadenosine methylthioribohydrolase, EC 3.2.2.16, 3.2.2.9
   adenine + 5-S-methyl-5-thio-alpha-D-ribofuranose <=> 5'-S-methyl-5'-thioadenosine + H2O  (intracellular)
   Genes: Closa_0055 or MetaCyc_GHTP_66_MONOMER

10. S-adenosylmethioninamine:putrescine 3-aminopropyltransferase, EC 2.5.1.16
   H(+) + spermidine(3+) + 5'-S-methyl-5'-thioadenosine <=> putrescine + S-adenosylmethioninaminium  (intracellular)
   Genes: Closa_0375 or MetaCyc_GHTP_398_MONOMER

11. S-adenosylmethioninamine:spermidine 3-aminopropyltransferase, EC 2.5.1.16, 2.5.1.22
   H(+) + 5'-S-methyl-5'-thioadenosine + spermine(4+) <=> spermidine(3+) + S-adenosylmethioninaminium  (intracellular)
   Genes: Closa_0375 or MetaCyc_GHTP_398_MONOMER

12. S-adenosyl-L-methionine carboxy-lyase [(5-deoxy-5-adenosyl)(3-aminopropyl)methylsulfonium-forming], EC 4.1.1.50
   H(+) + S-adenosyl-L-methionine <=> CO(2) + S-adenosylmethioninaminium  (intracellular)

13. L-cystathionine L-homocysteine-lyase (deaminating; pyruvate-forming), EC 4.4.1.8
   H2O + L-cystathionine dizwitterion <=> homocysteine zwitterion + NH4(+) + pyruvate  (intracellular)
   Genes: Closa_0943 or Closa_1799 or Closa_2923 or MetaCyc_GHTP_2990_MONOMER

14. 5-Methyltetrahydrofolate:L-homocysteine S-methyltransferase, EC 2.1.1.13, 2.1.1.14
   L-methionine zwitterion + (6S)-5,6,7,8-tetrahydrofolate <=> homocysteine zwitterion + 5-methyltetrahydrofolate(2-)  (intracellular)
   Genes: Closa_2452 or MetaCyc_GHTP_2516_MONOMER

15. S-(5-deoxy-D-ribos-5-yl)-L-homocysteine homocysteine-lyase [(4S)-4,5-dihydroxypentan-2,3-dione-forming], EC 4.4.1.21
   homocysteine zwitterion + (S)-4,5-dihydroxypentane-2,3-dione <=> S-(5-deoxy-D-ribos-5-yl)-L-homocysteine zwitterion  (intracellular)
   Genes: Closa_4109 or MetaCyc_GHTP_4193_MONOMER

16. S-Adenosyl-L-homocysteine homocysteinylribohydrolase, EC 3.2.2.9
   adenine + S-(5-deoxy-D-ribos-5-yl)-L-homocysteine zwitterion <=> S-adenosyl-L-homocysteine + H2O  (intracellular)
   Genes: Closa_0055 or MetaCyc_GHTP_66_MONOMER

17. S-Adenosyl-L-methionine:DNA (cytosine-5-)-methyltransferase, EC 2.1.1.37
   H(+) + a DNA 5-methylcytosine + S-adenosyl-L-homocysteine <=> DNA-Cytosines + S-adenosyl-L-methionine  (intracellular)
   Genes: Closa_3545 or MetaCyc_GHTP_3625_MONOMER

18. ATP:L-methionine S-adenosyltransferase, EC 2.5.1.6
   H2O + ATP + L-methionine zwitterion <=> diphosphate(3-) + S-adenosyl-L-methionine + phosphate  (intracellular)
   Genes: Closa_2732 or Closa_3979 or MetaCyc_GHTP_2796_MONOMER or MetaCyc_GHTP_4058_MONOMER

19. S-Adenosyl-L-methionine:L-homocysteine S-methyltransferase, EC 2.1.1.-, 2.1.1.10
   H(+) + S-adenosyl-L-homocysteine + L-methionine zwitterion <=> homocysteine zwitterion + S-adenosyl-L-methionine  (intracellular)
   Genes: Closa_2452 or MetaCyc_GHTP_2516_MONOMER

20. O-acetyl-L-homoserine:hydrogen sulfide S-(3-amino-3-carboxypropyl)transferase, EC 2.5.1.49, 4.2.99.10, 4.2.99.8
   O-acetyl-L-homoserine zwitterion + hydrogen sulfide <=> homocysteine zwitterion + acetate  (intracellular)
   Genes: Closa_1708 or Closa_2927

21. O3-acetyl-L-serine:hydrogen-sulfide 2-amino-2-carboxyethyltransferase, EC 2.5.1.47, 2.5.1.49, 2.5.1.65, 4.2.99.8
   acetate + L-cysteine zwitterion <=> O-acetyl-L-serine zwitterion + hydrogen sulfide  (intracellular)
   Genes: Closa_2227 or Closa_2921 or MetaCyc_GHTP_2287_MONOMER or MetaCyc_GHTP_2987_MONOMER or MetaCyc_GHTP_1762_MONOMER or MetaCyc_GHTP_2993_MONOMER

22. acetyl-CoA:L-serine O-acetyltransferase, EC 2.3.1.30
   CoA + O-acetyl-L-serine zwitterion <=> acetyl-CoA(4-) + L-serine  (intracellular)
   Genes: Closa_0381 or MetaCyc_GHTP_404_MONOMER

23. L-Serine hydro-lyase, EC 4.3.1.17
   2-aminoacrylic acid + H2O <=> L-serine  (intracellular)
   Genes: Closa_0323 or Closa_0324 or Closa_0825 or Closa_0826

24. L-serine hydro-lyase (adding homocysteine; L-cystathionine-forming), EC 4.2.1.22
   H2O + L-cystathionine dizwitterion <=> homocysteine zwitterion + L-serine  (intracellular)
   Genes: MetaCyc_GHTP_2287_MONOMER or MetaCyc_GHTP_2987_MONOMER

25. O-acetyl-L-homoserine acetate-lyase (L-homocysteine forming), EC 2.5.1.49
   H(+) + thioredoxin + trioxidosulfanidosulfate(1-) + O-acetyl-L-homoserine zwitterion <=> homocysteine zwitterion + thioredoxin disulfide + acetate + HSO(3)(-)  (intracellular)
   Genes: Closa_1708 or Closa_2927

26. O3-Acetyl-L-serine acetate-lyase (adding hydrogen sulfide), EC 2.5.1.47, 2.5.1.48
   H(+) + S-sulfo-L-cysteine + acetate <=> trioxidosulfanidosulfate(1-) + O-acetyl-L-serine zwitterion  (intracellular)
   Genes: MetaCyc_GHTP_2287_MONOMER or MetaCyc_GHTP_2987_MONOMER or MetaCyc_GHTP_1762_MONOMER or MetaCyc_GHTP_2993_MONOMER

27. 3-Mercaptopyruvate:cyanide sulfurtransferase, EC 2.8.1.2
   pyruvate + trioxidosulfanidosulfate(1-) <=> 3-mercaptopyruvate + HSO(3)(-)  (intracellular)
   Genes: Closa_1170

28. L-cysteine:2-oxoglutarate aminotransferase, EC 2.6.1.1
   2-oxoglutarate + L-cysteine zwitterion <=> 3-mercaptopyruvate + glutamate(1-)  (intracellular)
   Genes: Closa_1261

29. L-Cysteine:2-oxoglutarate aminotransferase, EC 2.6.1.1, 2.6.1.3
   2-oxoglutarate + L-cysteine zwitterion <=> 3-mercaptopyruvate + L-glutamate  (intracellular)
   Genes: Closa_1261

30. L-cysteate:2-oxoglutarate aminotransferase, EC 2.6.1.1
   2-oxoglutarate + L-cysteate(1-) <=> 3-sulfonatopyruvate(2-) + L-glutamate  (intracellular)
   Genes: Closa_1261

31. 3-sulfino-L-alanine:2-oxoglutarate aminotransferase, EC 2.6.1.-, 2.6.1.1
   2-oxoglutarate + 3-sulfino-L-alanine <=> 3-sulfinyl-pyruvate + L-glutamate  (intracellular)
   Genes: Closa_1261

32. Trimethylaminoacetate:L-homosysteine S-methyltransferase, EC 2.1.1.5
   homocysteine zwitterion + betaine <=> N,N-dimethylglycine zwitterion + L-methionine zwitterion  (intracellular)
   Genes: Closa_2452

33. 5-Methyltetrahydropteroyltri-L-glutamate:L-homocysteine S-methyltransferase, EC 2.1.1.14
   homocysteine zwitterion + 5-methyltetrahydropteroyltri-L-glutamate(4-) <=> tetrahydropteroyltri-L-glutamate(4-) + L-methionine zwitterion  (intracellular)
   Genes: Closa_2452

34. D-cysteine sulfide-lyase (deaminating; pyruvate-forming), EC 4.4.1.15
   H2O + D-cysteine zwitterion <=> H(+) + NH4(+) + pyruvate + hydrogen sulfide  (intracellular)
   Genes: Closa_1802 or Closa_3827

35. L-Cysteine hydrogen-sulfide-lyase (deaminating; pyruvate-forming), EC 4.1.99.1, 4.4.1.1, 4.4.1.8
   H2O + L-cysteine zwitterion <=> H(+) + NH4(+) + pyruvate + hydrogen sulfide  (intracellular)
   Genes: Closa_0943 or Closa_1799 or Closa_2923

36. L-Cystine L-Cysteine-lyase (deaminating), EC 4.4.1.1, 4.4.1.8
   H2O + L-cystine zwitterion <=> NH4(+) + pyruvate + 3-disulfanyl-L-alanine zwitterion  (intracellular)
   Genes: Closa_0943 or Closa_1799 or Closa_2923

37. L-cystathionine cysteine-lyase (deaminating; 2-oxobutanoate-forming), EC 4.4.1.1
   H2O + L-cystathionine dizwitterion <=> NH4(+) + 2-oxobutanoate + L-cysteine zwitterion  (intracellular)
   Genes: MetaCyc_GHTP_2987_MONOMER

38. O-Succinyl-L-homoserine succinate-lyase (adding cysteine), EC 2.5.1.48, 4.2.99.9
   H(+) + succinate(2-) + L-cystathionine dizwitterion <=> L-cysteine zwitterion + O-succinyl-L-homoserinate(1-)  (intracellular)
   Genes: MetaCyc_GHTP_2990_MONOMER